Pathway: Biosynthesis of secondary metabolites - Sphingomonas xanthus (part 1 of 2)
KEGG pathway sxa01110
Organism: Sphingomonas xanthus (Prokaryotes > Bacteria > Alphaproteobacteria > Sphingomonas)
Projected from a reference pathway through KEGG orthologs, so not all of it need apply to this organism.
Class: Pathway map

[Glyoxylate cycle (module M00012, complete in this genome)]
1) Acetyl-CoA + Oxaloacetate <=> Citrate. Citrate + CoA <=> Acetyl-CoA + H2O + Oxaloacetate (R00351, EC 2.3.3.1). Catalysed by citrate synthase: FMM02_10385.
2) Citrate <=> cis-Aconitate. Citrate <=> cis-Aconitate + H2O (R01325, EC 4.2.1.3). Catalysed by aconitate hydratase A / 2-methylisocitrate dehydratase: acnA (FMM02_04915).
3) cis-Aconitate <=> Isocitrate. Isocitrate <=> cis-Aconitate + H2O (R01900, EC 4.2.1.3). Catalysed by aconitate hydratase A / 2-methylisocitrate dehydratase: acnA.
4) Isocitrate <=> Glyoxylate. Isocitrate <=> Succinate + Glyoxylate (R00479, EC 4.1.3.1). Catalysed by isocitrate/methylisocitrate lyase: aceA (FMM02_06130).
5) Acetyl-CoA + Glyoxylate <=> (S)-Malate. (S)-Malate + CoA <=> Acetyl-CoA + H2O + Glyoxylate (R00472, EC 2.3.3.9). Catalysed by malate synthase: aceB (FMM02_06140).
6) (S)-Malate <=> Oxaloacetate. (S)-Malate + NAD+ <=> Oxaloacetate + NADH + H+ (R00342, EC 1.1.1.37). Catalysed by malate dehydrogenase: mdh (FMM02_03615).

[Lycopene biosynthesis, geranylgeranyl-PP => lycopene (module M00097, complete in this genome)]
1) Geranylgeranyl diphosphate <=> Prephytoene diphosphate. 2 Geranylgeranyl diphosphate <=> Diphosphate + Prephytoene diphosphate (R02065, EC 2.5.1.32). Catalysed by 15-cis-phytoene synthase: FMM02_01295.
2) Prephytoene diphosphate <=> 15-cis-Phytoene. Prephytoene diphosphate <=> Diphosphate + 15-cis-Phytoene (R04218, EC 2.5.1.32). Catalysed by 15-cis-phytoene synthase: FMM02_01295.
3) 15-cis-Phytoene <=> 15,9'-dicis-Phytofluene. Reaction R09653. No gene is listed for this step.
4) 15,9'-dicis-Phytofluene <=> 9,15,9'-tricis-zeta-Carotene. Reaction R09654. No gene is listed for this step.
5) 9,15,9'-tricis-zeta-Carotene <=> 9,9'-dicis-zeta-Carotene. Reaction R09655. No gene is listed for this step.
6) 9,9'-dicis-zeta-Carotene <=> 7,9,9'-tricis-Neurosporene. Reaction R09656. No gene is listed for this step.
7) 7,9,9'-tricis-Neurosporene <=> 7,9,7',9'-tetracis-Lycopene. Reaction R09658. No gene is listed for this step.
8) 7,9,7',9'-tetracis-Lycopene <=> Lycopene. Reaction R07512. No gene is listed for this step.
9) From the product of step 2: 15-cis-Phytoene <=> all-trans-Phytofluene. 15-cis-Phytoene + Acceptor <=> all-trans-Phytofluene + Reduced acceptor (R09692, EC 1.3.99.28, 1.3.99.29, 1.3.99.31). Catalysed by phytoene desaturase: FMM02_01300.
10) all-trans-Phytofluene <=> all-trans-zeta-Carotene. all-trans-Phytofluene + Acceptor <=> all-trans-zeta-Carotene + Reduced acceptor (R04787, EC 1.3.99.28, 1.3.99.29, 1.3.99.31). Catalysed by phytoene desaturase: FMM02_01300.
11) all-trans-zeta-Carotene <=> all-trans-Neurosporene. all-trans-zeta-Carotene + Reduced acceptor + Oxygen <=> all-trans-Neurosporene + 2 H2O + Acceptor (R04798, EC 1.3.99.26, 1.3.99.28, 1.3.99.31). Catalysed by phytoene desaturase: FMM02_01300.
12) all-trans-Neurosporene <=> Lycopene. all-trans-Neurosporene + Reduced acceptor + Oxygen <=> Lycopene + Acceptor + 2 H2O (R04800, EC 1.3.99.26, 1.3.99.31). Catalysed by phytoene desaturase: FMM02_01300.

[Zeaxanthin biosynthesis, lycopene => beta-carotene => zeaxanthin (module M01045, complete in this genome)]
1) Lycopene <=> gamma-Carotene (R05341, EC 5.5.1.19). Catalysed by lycopene beta-cyclase: crtY (FMM02_01305).
2) gamma-Carotene <=> beta-Carotene (R03824, EC 5.5.1.19). Catalysed by lycopene beta-cyclase: crtY.
3) beta-Carotene <=> beta-Cryptoxanthin. beta-Carotene + 2 Reduced ferredoxin + H+ + Oxygen <=> beta-Cryptoxanthin + 2 Oxidized ferredoxin + H2O (R07558, EC 1.14.15.24). Catalysed by beta-carotene 3-hydroxylase: FMM02_01285.
4) beta-Cryptoxanthin <=> Zeaxanthin. beta-Cryptoxanthin + 2 Reduced ferredoxin + H+ + Oxygen <=> Zeaxanthin + 2 Oxidized ferredoxin + H2O (R07559, EC 1.14.15.24). Catalysed by beta-carotene 3-hydroxylase: FMM02_01285.

[Valine/isoleucine biosynthesis, pyruvate => valine / 2-oxobutanoate => isoleucine (module M00019, partly present)]
1) Pyruvate <=> (S)-2-Acetolactate. (S)-2-Acetolactate + CO2 <=> 2 Pyruvate (R00226, EC 2.2.1.6). Catalysed by acetolactate synthase I/II/III large subunit: FMM02_02710.
2) (S)-2-Acetolactate <=> 3-Hydroxy-3-methyl-2-oxobutanoic acid (R05071, EC 1.1.1.86). Catalysed by ketol-acid reductoisomerase: ilvC (FMM02_01140).
3) 3-Hydroxy-3-methyl-2-oxobutanoic acid <=> (R)-2,3-Dihydroxy-3-methylbutanoate. (R)-2,3-Dihydroxy-3-methylbutanoate + NADP+ <=> 3-Hydroxy-3-methyl-2-oxobutanoic acid + NADPH + H+ (R04440, EC 1.1.1.86). Catalysed by ketol-acid reductoisomerase: ilvC.
- Alternative to steps 2-3: (S)-2-Acetolactate => (R)-2,3-Dihydroxy-3-methylbutanoate. (R)-2,3-Dihydroxy-3-methylbutanoate + NADP+ <=> (S)-2-Acetolactate + NADPH + H+ (R04439, EC 1.1.1.86). Catalysed by ketol-acid reductoisomerase: ilvC.
4) (R)-2,3-Dihydroxy-3-methylbutanoate <=> 3-Methyl-2-oxobutanoic acid. Reaction R04441. No gene is listed for this step.
5) 3-Methyl-2-oxobutanoic acid <=> L-Valine. L-Valine + 2-Oxoglutarate <=> 3-Methyl-2-oxobutanoic acid + L-Glutamate (R01214, EC 2.6.1.42). Catalysed by branched-chain amino acid aminotransferase: FMM02_10635.
6) New starting compound: 2-Oxobutanoate <=> (S)-2-Aceto-2-hydroxybutanoate. Pyruvate + 2-Oxobutanoate <=> (S)-2-Aceto-2-hydroxybutanoate + CO2 (R08648, EC 2.2.1.6). Catalysed by acetolactate synthase I/II/III large subunit: FMM02_02710.
7) (S)-2-Aceto-2-hydroxybutanoate <=> (R)-3-Hydroxy-3-methyl-2-oxopentanoate (R05069, EC 1.1.1.86). Catalysed by ketol-acid reductoisomerase: ilvC.
8) (R)-3-Hydroxy-3-methyl-2-oxopentanoate <=> (R)-2,3-Dihydroxy-3-methylpentanoate. (R)-2,3-Dihydroxy-3-methylpentanoate + NADP+ <=> (R)-3-Hydroxy-3-methyl-2-oxopentanoate + NADPH + H+ (R05068, EC 1.1.1.86). Catalysed by ketol-acid reductoisomerase: ilvC.
9) (R)-2,3-Dihydroxy-3-methylpentanoate <=> (S)-3-Methyl-2-oxopentanoic acid. Reaction R05070. No gene is listed for this step.
10) (S)-3-Methyl-2-oxopentanoic acid <=> L-Isoleucine. L-Isoleucine + 2-Oxoglutarate <=> (S)-3-Methyl-2-oxopentanoic acid + L-Glutamate (R02199, EC 2.6.1.42). Catalysed by branched-chain amino acid aminotransferase: FMM02_10635.

[Riboflavin biosynthesis, plants and bacteria, GTP => riboflavin/FMN/FAD (module M00125, partly present)]
1) GTP <=> 2,5-Diamino-6-(5-phospho-D-ribosylamino)pyrimidin-4(3H)-one. GTP + 4 H2O <=> Formate + 2,5-Diamino-6-(5-phospho-D-ribosylamino)pyrimidin-4(3H)-one + 2 Orthophosphate (R00425, EC 3.5.4.25). Catalysed by GTP cyclohydrolase II: ribA (FMM02_05900); 3,4-dihydroxy 2-butanone 4-phosphate synthase / GTP cyclohydrolase II: ribB (FMM02_06195).
2) 2,5-Diamino-6-(5-phospho-D-ribosylamino)pyrimidin-4(3H)-one <=> 5-Amino-6-(5'-phosphoribosylamino)uracil. 2,5-Diamino-6-(5-phospho-D-ribosylamino)pyrimidin-4(3H)-one + H2O <=> 5-Amino-6-(5'-phosphoribosylamino)uracil + Ammonia (R03459, EC 3.5.4.26). Catalysed by diaminohydroxyphosphoribosylaminopyrimidine deaminase / 5-amino-6-(5-phosphoribosylamino)uracil reductase: ribD (FMM02_06160).
3) 5-Amino-6-(5'-phosphoribosylamino)uracil <=> 5-Amino-6-(5'-phospho-D-ribitylamino)uracil. 5-Amino-6-(5'-phospho-D-ribitylamino)uracil + NADP+ <=> 5-Amino-6-(5'-phosphoribosylamino)uracil + NADPH + H+ (R03458, EC 1.1.1.193). Catalysed by diaminohydroxyphosphoribosylaminopyrimidine deaminase / 5-amino-6-(5-phosphoribosylamino)uracil reductase: ribD.
4) 5-Amino-6-(5'-phospho-D-ribitylamino)uracil <=> 5-Amino-6-(1-D-ribitylamino)uracil. Reaction R07280. No gene is listed for this step.
5) New starting compound: D-Ribulose 5-phosphate <=> L-3,4-Dihydroxybutan-2-one 4-phosphate. D-Ribulose 5-phosphate <=> L-3,4-Dihydroxybutan-2-one 4-phosphate + Formate (R07281, EC 4.1.99.12). Catalysed by 3,4-dihydroxy 2-butanone 4-phosphate synthase / GTP cyclohydrolase II: ribB.
6) 5-Amino-6-(1-D-ribitylamino)uracil + L-3,4-Dihydroxybutan-2-one 4-phosphate <=> 6,7-Dimethyl-8-(D-ribityl)lumazine. 5-Amino-6-(1-D-ribitylamino)uracil + L-3,4-Dihydroxybutan-2-one 4-phosphate <=> 6,7-Dimethyl-8-(D-ribityl)lumazine + 2 H2O + Orthophosphate (R04457, EC 2.5.1.78). Catalysed by 6,7-dimethyl-8-ribityllumazine synthase: FMM02_06200.
7) 6,7-Dimethyl-8-(D-ribityl)lumazine <=> Riboflavin. 2 6,7-Dimethyl-8-(D-ribityl)lumazine <=> Riboflavin + 5-Amino-6-(1-D-ribitylamino)uracil (R00066, EC 2.5.1.9). Catalysed by riboflavin synthase: FMM02_06155.
8) Riboflavin <=> FMN. ATP + Riboflavin <=> ADP + FMN (R00549, EC 2.7.1.26). Catalysed by riboflavin kinase / FMN adenylyltransferase: FMM02_03935.
9) FMN <=> FAD. ATP + FMN <=> Diphosphate + FAD (R00161, EC 2.7.7.2). Catalysed by riboflavin kinase / FMN adenylyltransferase: FMM02_03935.

[C5 isoprenoid biosynthesis, non-mevalonate pathway (module M00096, partly present)]
1) D-Glyceraldehyde 3-phosphate + Pyruvate <=> 1-Deoxy-D-xylulose 5-phosphate. Pyruvate + D-Glyceraldehyde 3-phosphate <=> 1-Deoxy-D-xylulose 5-phosphate + CO2 (R05636, EC 2.2.1.7). Catalysed by 1-deoxy-D-xylulose-5-phosphate synthase: FMM02_10595.
2) 1-Deoxy-D-xylulose 5-phosphate <=> 2-C-Methyl-D-erythritol 4-phosphate. 2-C-Methyl-D-erythritol 4-phosphate + NADP+ <=> 1-Deoxy-D-xylulose 5-phosphate + NADPH + H+ (R05688, EC 1.1.1.267). Catalysed by 1-deoxy-D-xylulose-5-phosphate reductoisomerase: FMM02_00780.
3) 2-C-Methyl-D-erythritol 4-phosphate <=> 4-(Cytidine 5'-diphospho)-2-C-methyl-D-erythritol. 2-C-Methyl-D-erythritol 4-phosphate + CTP <=> 4-(Cytidine 5'-diphospho)-2-C-methyl-D-erythritol + Diphosphate (R05633, EC 2.7.7.60). Catalysed by 2-C-methyl-D-erythritol 4-phosphate cytidylyltransferase / 2-C-methyl-D-erythritol 2,4-cyclodiphosphate synthase: FMM02_00635.
4) 4-(Cytidine 5'-diphospho)-2-C-methyl-D-erythritol <=> 2-Phospho-4-(cytidine 5'-diphospho)-2-C-methyl-D-erythritol. 4-(Cytidine 5'-diphospho)-2-C-methyl-D-erythritol + ATP <=> 2-Phospho-4-(cytidine 5'-diphospho)-2-C-methyl-D-erythritol + ADP (R05634, EC 2.7.1.148). Catalysed by 4-diphosphocytidyl-2-C-methyl-D-erythritol kinase: FMM02_00510.
5) 2-Phospho-4-(cytidine 5'-diphospho)-2-C-methyl-D-erythritol <=> 2-C-Methyl-D-erythritol 2,4-cyclodiphosphate. 2-Phospho-4-(cytidine 5'-diphospho)-2-C-methyl-D-erythritol <=> 2-C-Methyl-D-erythritol 2,4-cyclodiphosphate + CMP (R05637, EC 4.6.1.12). Catalysed by 2-C-methyl-D-erythritol 4-phosphate cytidylyltransferase / 2-C-methyl-D-erythritol 2,4-cyclodiphosphate synthase: FMM02_00635.
6) 2-C-Methyl-D-erythritol 2,4-cyclodiphosphate <=> 1-Hydroxy-2-methyl-2-butenyl 4-diphosphate. 2-C-Methyl-D-erythritol 2,4-cyclodiphosphate + 2 Reduced ferredoxin <=> 1-Hydroxy-2-methyl-2-butenyl 4-diphosphate + H2O + 2 Oxidized ferredoxin (R08689, EC 1.17.7.1). Catalysed by (E)-4-hydroxy-3-methylbut-2-enyl-diphosphate synthase: ispG (FMM02_06465). Alternatively: 1-Hydroxy-2-methyl-2-butenyl 4-diphosphate + H2O + Oxidized flavodoxin <=> 2-C-Methyl-D-erythritol 2,4-cyclodiphosphate + Reduced flavodoxin (R10859, EC 1.17.7.3). Catalysed by (E)-4-hydroxy-3-methylbut-2-enyl-diphosphate synthase: ispG.
7) 1-Hydroxy-2-methyl-2-butenyl 4-diphosphate <=> Isopentenyl diphosphate. 1-Hydroxy-2-methyl-2-butenyl 4-diphosphate + 2 Reduced ferredoxin + 2 H+ <=> Isopentenyl diphosphate + 2 Oxidized ferredoxin + H2O (R05884, EC 1.17.7.4). Catalysed by 4-hydroxy-3-methylbut-2-en-1-yl diphosphate reductase: ispH (FMM02_09545).
8) Isopentenyl diphosphate <=> Dimethylallyl diphosphate. Reaction R01123. No gene is listed for this step.

[Lysine biosynthesis, DAP aminotransferase pathway, aspartate => lysine (module M00527, partly present)]
1) L-Aspartate <=> 4-Phospho-L-aspartate. ATP + L-Aspartate <=> ADP + 4-Phospho-L-aspartate (R00480, EC 2.7.2.4). Catalysed by aspartate kinase: FMM02_04235.
2) 4-Phospho-L-aspartate <=> L-Aspartate 4-semialdehyde. L-Aspartate 4-semialdehyde + Orthophosphate + NADP+ <=> 4-Phospho-L-aspartate + NADPH + H+ (R02291, EC 1.2.1.11). Catalysed by aspartate-semialdehyde dehydrogenase: FMM02_01500.
3) L-Aspartate 4-semialdehyde <=> (2S,4S)-4-Hydroxy-2,3,4,5-tetrahydrodipicolinate. L-Aspartate 4-semialdehyde + Pyruvate <=> (2S,4S)-4-Hydroxy-2,3,4,5-tetrahydrodipicolinate + H2O (R10147, EC 4.3.3.7). Catalysed by 4-hydroxy-tetrahydrodipicolinate synthase: FMM02_10115.
4) (2S,4S)-4-Hydroxy-2,3,4,5-tetrahydrodipicolinate <=> 2,3,4,5-Tetrahydrodipicolinate. 2,3,4,5-Tetrahydrodipicolinate + NAD+ + H2O <=> (2S,4S)-4-Hydroxy-2,3,4,5-tetrahydrodipicolinate + NADH + H+ (R04198, EC 1.17.1.8). Catalysed by 4-hydroxy-tetrahydrodipicolinate reductase: FMM02_02320. Alternatively: 2,3,4,5-Tetrahydrodipicolinate + NADP+ + H2O <=> (2S,4S)-4-Hydroxy-2,3,4,5-tetrahydrodipicolinate + NADPH + H+ (R04199, EC 1.17.1.8). Catalysed by 4-hydroxy-tetrahydrodipicolinate reductase: FMM02_02320.
5) 2,3,4,5-Tetrahydrodipicolinate <=> LL-2,6-Diaminoheptanedioate. Reaction R07613. No gene is listed for this step.
6) LL-2,6-Diaminoheptanedioate <=> meso-2,6-Diaminoheptanedioate (R02735, EC 5.1.1.7). Catalysed by diaminopimelate epimerase: FMM02_01555.
7) meso-2,6-Diaminoheptanedioate <=> L-Lysine. meso-2,6-Diaminoheptanedioate <=> L-Lysine + CO2 (R00451, EC 4.1.1.20). Catalysed by diaminopimelate decarboxylase: lysA (FMM02_02505).

[Heme biosynthesis, plants and bacteria, glutamate => heme (module M00121, partly present)]
1) L-Glutamate <=> L-Glutamyl-tRNA(Glu). tRNA(Glu) + L-Glutamate + ATP <=> L-Glutamyl-tRNA(Glu) + Diphosphate + AMP (R05578, EC 6.1.1.17). Catalysed by glutamyl-tRNA synthetase: FMM02_06175, FMM02_10390.
2) L-Glutamyl-tRNA(Glu) <=> (S)-4-Amino-5-oxopentanoate. Reaction R04109. No gene is listed for this step.
3) (S)-4-Amino-5-oxopentanoate <=> 5-Aminolevulinate. Reaction R02272. No gene is listed for this step.
4) 5-Aminolevulinate <=> Porphobilinogen. 2 5-Aminolevulinate <=> Porphobilinogen + 2 H2O (R00036, EC 4.2.1.24). Catalysed by porphobilinogen synthase: hemB (FMM02_08620).
5) Porphobilinogen <=> Hydroxymethylbilane. 4 Porphobilinogen + H2O <=> Hydroxymethylbilane + 4 Ammonia (R00084, EC 2.5.1.61). Catalysed by hydroxymethylbilane synthase: hemC (FMM02_05815).
6) Hydroxymethylbilane <=> Uroporphyrinogen III. Hydroxymethylbilane <=> Uroporphyrinogen III + H2O (R03165, EC 4.2.1.75). Catalysed by uroporphyrinogen-III synthase: FMM02_05820.
7) Uroporphyrinogen III <=> Coproporphyrinogen III. Uroporphyrinogen III <=> Coproporphyrinogen III + 4 CO2 (R03197, EC 4.1.1.37). Catalysed by uroporphyrinogen decarboxylase: FMM02_05985.
8) Coproporphyrinogen III <=> Protoporphyrinogen IX. Coproporphyrinogen III + Oxygen <=> Protoporphyrinogen IX + 2 CO2 + 2 H2O (R03220, EC 1.3.3.3). Catalysed by coproporphyrinogen III oxidase: hemF (FMM02_09390).
9) Protoporphyrinogen IX => Protoporphyrin. Protoporphyrinogen IX + 3 Acceptor <=> Protoporphyrin + 3 Reduced acceptor (R12605, EC 1.3.99.-). Catalysed by protoporphyrinogen IX oxidase: FMM02_05980.
10) Protoporphyrin <=> Heme. Protoporphyrin + Fe2+ <=> Heme + 2 H+ (R00310, EC 4.98.1.1). Catalysed by protoporphyrin/coproporphyrin ferrochelatase: FMM02_07280.

[Shikimate pathway, phosphoenolpyruvate + erythrose-4P => chorismate (module M00022, partly present)]
1) Phosphoenolpyruvate + D-Erythrose 4-phosphate <=> 2-Dehydro-3-deoxy-D-arabino-heptonate 7-phosphate. Phosphoenolpyruvate + D-Erythrose 4-phosphate + H2O <=> 2-Dehydro-3-deoxy-D-arabino-heptonate 7-phosphate + Orthophosphate (R01826, EC 2.5.1.54). Catalysed by 3-deoxy-7-phosphoheptulonate synthase: FMM02_06965.
2) 2-Dehydro-3-deoxy-D-arabino-heptonate 7-phosphate <=> 3-Dehydroquinate. Reaction R03083. No gene is listed for this step.
3) 3-Dehydroquinate <=> 3-Dehydroshikimate. 3-Dehydroquinate <=> 3-Dehydroshikimate + H2O (R03084, EC 4.2.1.10). Catalysed by 3-dehydroquinate dehydratase II: FMM02_02730.
4) 3-Dehydroshikimate <=> Shikimate. Shikimate + NADP+ <=> 3-Dehydroshikimate + NADPH + H+ (R02413, EC 1.1.1.25). Catalysed by shikimate dehydrogenase: FMM02_05995.
5) Shikimate <=> Shikimate 3-phosphate. ATP + Shikimate <=> ADP + Shikimate 3-phosphate (R02412, EC 2.7.1.71). Catalysed by shikimate kinase: FMM02_09260.
6) Shikimate 3-phosphate <=> 5-O-(1-Carboxyvinyl)-3-phosphoshikimate. Phosphoenolpyruvate + Shikimate 3-phosphate <=> Orthophosphate + 5-O-(1-Carboxyvinyl)-3-phosphoshikimate (R03460, EC 2.5.1.19). Catalysed by 3-phosphoshikimate 1-carboxyvinyltransferase: aroA (FMM02_06960).
7) 5-O-(1-Carboxyvinyl)-3-phosphoshikimate <=> Chorismate. 5-O-(1-Carboxyvinyl)-3-phosphoshikimate <=> Chorismate + Orthophosphate (R01714, EC 4.2.3.5). Catalysed by chorismate synthase: FMM02_06955.

[Tryptophan biosynthesis, chorismate => tryptophan (module M00023, partly present)]
1) Chorismate <=> Anthranilate. Chorismate + Ammonia <=> Anthranilate + Pyruvate + H2O (R00985, EC 4.1.3.27). Catalysed by anthranilate synthase component II: FMM02_02970, FMM02_02975, FMM02_10405. Alternatively: Chorismate + L-Glutamine <=> Anthranilate + Pyruvate + L-Glutamate (R00986, EC 4.1.3.27). Catalysed by anthranilate synthase component II: FMM02_02970, FMM02_02975, FMM02_10405.
2) Anthranilate <=> N-(5-Phospho-D-ribosyl)anthranilate. N-(5-Phospho-D-ribosyl)anthranilate + Diphosphate <=> Anthranilate + 5-Phospho-alpha-D-ribose 1-diphosphate (R01073, EC 2.4.2.18). Catalysed by anthranilate phosphoribosyltransferase: trpD (FMM02_08200).
3) N-(5-Phospho-D-ribosyl)anthranilate <=> 1-(2-Carboxyphenylamino)-1-deoxy-D-ribulose 5-phosphate (R03509, EC 5.3.1.24). Catalysed by indole-3-glycerol phosphate synthase / phosphoribosylanthranilate isomerase: trpCF (FMM02_08205).
4) 1-(2-Carboxyphenylamino)-1-deoxy-D-ribulose 5-phosphate <=> Indoleglycerol phosphate. 1-(2-Carboxyphenylamino)-1-deoxy-D-ribulose 5-phosphate <=> Indoleglycerol phosphate + CO2 + H2O (R03508, EC 4.1.1.48). Catalysed by indole-3-glycerol phosphate synthase / phosphoribosylanthranilate isomerase: trpCF.
5) Indoleglycerol phosphate <=> L-Tryptophan. L-Serine + Indoleglycerol phosphate <=> L-Tryptophan + D-Glyceraldehyde 3-phosphate + H2O (R02722, EC 4.2.1.20). Catalysed by tryptophan synthase alpha chain: trpA (FMM02_08215); tryptophan synthase beta chain: trpB (FMM02_08210).

[Ubiquinone biosynthesis, prokaryotes, chorismate (+ polyprenyl-PP) => ubiquinol (module M00117, partly present)]
1) Chorismate <=> 4-Hydroxybenzoate. Reaction R01302. No gene is listed for this step.
2) 4-Hydroxybenzoate + all-trans-Polyprenyl diphosphate <=> 4-Hydroxy-3-polyprenylbenzoate. all-trans-Polyprenyl diphosphate + 4-Hydroxybenzoate <=> 4-Hydroxy-3-polyprenylbenzoate + Diphosphate (R05000, EC 2.5.1.39). Catalysed by 4-hydroxybenzoate polyprenyltransferase: FMM02_04035.
3) 4-Hydroxy-3-polyprenylbenzoate <=> 2-Polyprenylphenol. Reaction R04985. No gene is listed for this step.
4) 2-Polyprenylphenol <=> 2-Polyprenyl-6-hydroxyphenol. Reaction R08768. No gene is listed for this step.
5) 2-Polyprenyl-6-hydroxyphenol <=> 2-Polyprenyl-6-methoxyphenol. 2-Polyprenyl-6-hydroxyphenol + S-Adenosyl-L-methionine <=> 2-Polyprenyl-6-methoxyphenol + S-Adenosyl-L-homocysteine (R08769, EC 2.1.1.222). Catalysed by 2-polyprenyl-6-hydroxyphenyl methylase / 3-demethylubiquinone-9 3-methyltransferase: ubiG (FMM02_04230).
6) 2-Polyprenyl-6-methoxyphenol <=> 2-Methoxy-6-all-trans-polyprenyl-1,4-benzoquinol. 2-Polyprenyl-6-methoxyphenol + Oxygen <=> 2-Methoxy-6-all-trans-polyprenyl-1,4-benzoquinol + H2O (R12658, EC 1.14.13.-). Catalysed by 2-octaprenyl-6-methoxyphenol hydroxylase: FMM02_05880.
7) 2-Methoxy-6-all-trans-polyprenyl-1,4-benzoquinol <=> 5-Methoxy-2-methyl-3-(all-trans-polyprenyl)benzene-1,4-diol. S-Adenosyl-L-methionine + 2-Methoxy-6-all-trans-polyprenyl-1,4-benzoquinol <=> S-Adenosyl-L-homocysteine + 5-Methoxy-2-methyl-3-(all-trans-polyprenyl)benzene-1,4-diol (R09737, EC 2.1.1.201). Catalysed by demethylmenaquinone methyltransferase / 2-methoxy-6-polyprenyl-1,4-benzoquinol methylase: FMM02_01800.
8) 5-Methoxy-2-methyl-3-(all-trans-polyprenyl)benzene-1,4-diol <=> 3-Demethylubiquinol. 5-Methoxy-2-methyl-3-(all-trans-polyprenyl)benzene-1,4-diol + Reduced acceptor + Oxygen <=> 3-Demethylubiquinol + Acceptor + H2O (R12067, EC 1.14.99.60). Catalysed by 3-demethoxyubiquinol 3-hydroxylase: FMM02_04305.
9) 3-Demethylubiquinol <=> Ubiquinol. S-Adenosyl-L-methionine + 3-Demethylubiquinol <=> S-Adenosyl-L-homocysteine + Ubiquinol (R12657, EC 2.1.1.64). Catalysed by 2-polyprenyl-6-hydroxyphenyl methylase / 3-demethylubiquinone-9 3-methyltransferase: ubiG.

[Ornithine-ammonia cycle (module M00978, partly present)]
1) Ammonia <=> L-Glutamine. ATP + L-Glutamate + Ammonia <=> ADP + Orthophosphate + L-Glutamine (R00253, EC 6.3.1.2). Catalysed by glutamine synthetase: glnA (FMM02_09880).
2) L-Glutamine <=> Carbamoyl phosphate. 2 ATP + L-Glutamine + HCO3- + H2O <=> 2 ADP + Orthophosphate + L-Glutamate + Carbamoyl phosphate (R00575, EC 6.3.5.5). Catalysed by carbamoyl-phosphate synthase large subunit: carB (FMM02_00225); carbamoyl-phosphate synthase small subunit: carA (FMM02_00215).
3) Carbamoyl phosphate <=> L-Citrulline. Carbamoyl phosphate + L-Ornithine <=> Orthophosphate + L-Citrulline (R01398, EC 2.1.3.3). Catalysed by ornithine carbamoyltransferase: argF (FMM02_09345).
4) L-Citrulline <=> N-(L-Arginino)succinate. ATP + L-Citrulline + L-Aspartate <=> AMP + Diphosphate + N-(L-Arginino)succinate (R01954, EC 6.3.4.5). Catalysed by argininosuccinate synthase: FMM02_05455.
5) N-(L-Arginino)succinate <=> L-Arginine. N-(L-Arginino)succinate <=> Fumarate + L-Arginine (R01086, EC 4.3.2.1). Catalysed by argininosuccinate lyase: argH (FMM02_05360).
6) L-Arginine <=> CO2 + Ammonia. Reaction R13308. No gene is listed for this step.

[Pantothenate biosynthesis, valine/L-aspartate => pantothenate (module M00119, partly present)]
1) L-Valine <=> 3-Methyl-2-oxobutanoic acid. Reaction R01214 (FMM02_10635), as in step 5 of module M00019.
2) 3-Methyl-2-oxobutanoic acid <=> 2-Dehydropantoate. 5,10-Methylenetetrahydrofolate + 3-Methyl-2-oxobutanoic acid + H2O <=> Tetrahydrofolate + 2-Dehydropantoate (R01226, EC 2.1.2.11). Catalysed by 3-methyl-2-oxobutanoate hydroxymethyltransferase: panB (FMM02_03885).
3) 2-Dehydropantoate <=> (R)-Pantoate. (R)-Pantoate + NADP+ <=> 2-Dehydropantoate + NADPH + H+ (R02472, EC 1.1.1.169). Catalysed by 2-dehydropantoate 2-reductase: FMM02_03975.
4) New starting compound: L-Aspartate <=> beta-Alanine. Reaction R00489. No gene is listed for this step.
5) (R)-Pantoate + beta-Alanine <=> Pantothenate. ATP + (R)-Pantoate + beta-Alanine <=> AMP + Diphosphate + Pantothenate (R02473, EC 6.3.2.1). Catalysed by pantoate--beta-alanine ligase: FMM02_04675.

[C10-C20 isoprenoid biosynthesis, bacteria (module M00364, partly present)]
1) Dimethylallyl diphosphate + Isopentenyl diphosphate <=> Geranyl diphosphate. Dimethylallyl diphosphate + Isopentenyl diphosphate <=> Diphosphate + Geranyl diphosphate (R01658, EC 2.5.1.1). Catalysed by farnesyl diphosphate synthase: FMM02_01985.
2) Geranyl diphosphate + Isopentenyl diphosphate <=> trans,trans-Farnesyl diphosphate. Geranyl diphosphate + Isopentenyl diphosphate <=> Diphosphate + trans,trans-Farnesyl diphosphate (R02003, EC 2.5.1.10). Catalysed by farnesyl diphosphate synthase: FMM02_01985.
3) trans,trans-Farnesyl diphosphate + Isopentenyl diphosphate <=> Geranylgeranyl diphosphate. Reaction R02061. No gene is listed for this step.

[Lutein biosynthesis, plants, lycopene => lutein (module M01040, partly present)]
1) Lycopene <=> delta-Carotene. Reaction R06963. No gene is listed for this step.
2) delta-Carotene <=> alpha-Carotene (R06962, EC 5.5.1.19). Catalysed by lycopene beta-cyclase: crtY.
3) alpha-Carotene <=> Zeinoxanthin. alpha-Carotene + 2 Reduced ferredoxin + H+ + Oxygen <=> Zeinoxanthin + 2 Oxidized ferredoxin + H2O (R07530, EC 1.14.15.24). Catalysed by beta-carotene 3-hydroxylase: FMM02_01285.
4) Zeinoxanthin <=> Lutein. Reaction R07531. No gene is listed for this step.

[Further reactions]
- Delta7-Avenasterol <=> 5-Dehydroavenasterol. Delta7-Avenasterol + 2 Ferrocytochrome b5 + Oxygen + 2 H+ <=> 5-Dehydroavenasterol + 2 Ferricytochrome b5 + 2 H2O (R07486, EC 1.14.19.20). Catalysed by Delta7-sterol 5-desaturase: FMM02_01290.
- Episterol <=> 5-Dehydroepisterol. Episterol + 2 Ferrocytochrome b5 + Oxygen + 2 H+ <=> 5-Dehydroepisterol + 2 Ferricytochrome b5 + 2 H2O (R07491, EC 1.14.19.20). Catalysed by Delta7-sterol 5-desaturase: FMM02_01290.
- 3-Oxo-OPC8-CoA <=> OPC6-CoA. OPC6-CoA + Acetyl-CoA <=> CoA + 3-Oxo-OPC8-CoA (R07891, EC 2.3.1.16). Catalysed by acetyl-CoA acyltransferase: FMM02_06920, FMM02_09825.
- 3-Oxo-OPC6-CoA <=> OPC4-CoA. OPC4-CoA + Acetyl-CoA <=> CoA + 3-Oxo-OPC6-CoA (R07895, EC 2.3.1.16). Catalysed by acetyl-CoA acyltransferase: FMM02_06920, FMM02_09825.
- 3-Oxo-OPC4-CoA <=> (+)-7-Isojasmonic acid CoA. (+)-7-Isojasmonic acid CoA + Acetyl-CoA <=> CoA + 3-Oxo-OPC4-CoA (R07899, EC 2.3.1.16). Catalysed by acetyl-CoA acyltransferase: FMM02_06920, FMM02_09825.
- Acetyl-CoA <=> Acetoacetyl-CoA. 2 Acetyl-CoA <=> CoA + Acetoacetyl-CoA (R00238, EC 2.3.1.16, 2.3.1.9). Catalysed by acetyl-CoA C-acetyltransferase: FMM02_06920, FMM02_08985, FMM02_09825.
- Glycine <=> L-Serine. 5,10-Methylenetetrahydrofolate + Glycine + H2O <=> Tetrahydrofolate + L-Serine (R00945, EC 2.1.2.1). Catalysed by glycine hydroxymethyltransferase: FMM02_09675.
- Glycine <=> Ammonia. Glycine + Tetrahydrofolate + NAD+ <=> 5,10-Methylenetetrahydrofolate + Ammonia + CO2 + NADH + H+ (R01221, EC 1.4.1.27). Catalysed by glycine cleavage system P protein (glycine dehydrogenase) subunit 1: FMM02_09570; glycine cleavage system P protein (glycine dehydrogenase) subunit 2: FMM02_09575; dihydrolipoyl dehydrogenase: lpdA (FMM02_03470), lpdA (FMM02_03595); glycine cleavage system T protein (aminomethyltransferase): gcvT (FMM02_09555); glycine cleavage system H protein: gcvH (FMM02_09560).
- Demethylmenaquinol <=> Menaquinol. Demethylmenaquinol + S-Adenosyl-L-methionine <=> Menaquinol + S-Adenosyl-L-homocysteine (R09736, EC 2.1.1.163). Catalysed by demethylmenaquinone methyltransferase / 2-methoxy-6-polyprenyl-1,4-benzoquinol methylase: FMM02_01800.
- D-Fructose 6-phosphate <=> D-Mannose 6-phosphate. D-Mannose 6-phosphate <=> D-Fructose 6-phosphate (R00772, EC 5.3.1.8). Catalysed by mannose-6-phosphate isomerase: FMM02_06925.
- D-Mannose 6-phosphate <=> D-Mannose 1-phosphate (R01818, EC 5.4.2.8). Catalysed by phosphomannomutase: FMM02_04685.
- Glycine <=> 5-Aminolevulinate. Succinyl-CoA + Glycine <=> 5-Aminolevulinate + CoA + CO2 (R00830, EC 2.3.1.37). Catalysed by 5-aminolevulinate synthase: hemA (FMM02_09690).
- Anthranilate <=> Anthraniloyl-CoA. ATP + Anthranilate + CoA <=> AMP + Diphosphate + Anthraniloyl-CoA (R00982, EC 6.2.1.32). Catalysed by 2-aminobenzoate-CoA ligase: FMM02_07360.
- Anthraniloyl-CoA <=> 2-Methylquinolin-4-ol. Anthraniloyl-CoA + 2 Malonyl-CoA <=> 2-Methylquinolin-4-ol + 3 CO2 + 3 CoA (R12049, EC 2.3.1.-). Catalysed by acyl carrier protein: FMM02_02135, FMM02_07700, FMM02_10445.
- Indoleglycerol phosphate <=> Indole. Indoleglycerol phosphate <=> Indole + D-Glyceraldehyde 3-phosphate (R02340, EC 4.2.1.20). Catalysed by tryptophan synthase alpha chain: trpA; tryptophan synthase beta chain: trpB.
- L-Methionine <=> S-Adenosyl-L-methionine. Orthophosphate + Diphosphate + S-Adenosyl-L-methionine <=> ATP + L-Methionine + H2O (R00177, EC 2.5.1.6). Catalysed by S-adenosylmethionine synthetase: FMM02_08410.
- L-Serine <=> O-Acetyl-L-serine. L-Serine + Acetyl-CoA <=> O-Acetyl-L-serine + CoA (R00586, EC 2.3.1.30). Catalysed by serine O-acetyltransferase: FMM02_09150.
- O-Phospho-L-homoserine <=> L-Threonine. O-Phospho-L-homoserine + H2O <=> L-Threonine + Orthophosphate (R01466, EC 4.2.3.1). Catalysed by threonine synthase: FMM02_07960.
- Canthaxanthin <=> Phoenicoxanthin. Canthaxanthin + 2 Reduced ferredoxin + H+ + Oxygen <=> Phoenicoxanthin + 2 Oxidized ferredoxin + H2O (R07568, EC 1.14.15.24). Catalysed by beta-carotene 3-hydroxylase: FMM02_01285.
- Phoenicoxanthin <=> Astaxanthin. Phoenicoxanthin + 2 Reduced ferredoxin + H+ + Oxygen <=> Astaxanthin + 2 Oxidized ferredoxin + H2O (R07572, EC 1.14.15.24). Catalysed by beta-carotene 3-hydroxylase: FMM02_01285.
- Phenylpyruvate <=> L-Phenylalanine. L-Phenylalanine + 2-Oxoglutarate <=> Phenylpyruvate + L-Glutamate (R00694, EC 2.6.1.57). Catalysed by aromatic-amino-acid transaminase: FMM02_02415.
- Prephenate <=> L-Arogenate. Oxaloacetate + L-Arogenate <=> L-Aspartate + Prephenate (R01731, EC 2.6.1.57). Catalysed by aromatic-amino-acid transaminase: FMM02_02415.
- L-Glutamate + L-Cysteine => gamma-L-Glutamyl-L-cysteine. ATP + L-Glutamate + L-Cysteine <=> ADP + Orthophosphate + gamma-L-Glutamyl-L-cysteine (R00894, EC 6.3.2.2). Catalysed by glutamate---cysteine ligase: FMM02_04055.
- L-Histidine => Hercynine. L-Histidine + 3 S-Adenosyl-L-methionine + H+ <=> Hercynine + 3 S-Adenosyl-L-homocysteine (R01169, EC 2.1.1.44). Catalysed by L-histidine Nalpha-methyltransferase: egtD (FMM02_05405).
- trans,trans-Farnesyl diphosphate <=> di-trans,poly-cis-Undecaprenyl diphosphate. trans,trans-Farnesyl diphosphate + 8 Isopentenyl diphosphate <=> di-trans,poly-cis-Undecaprenyl diphosphate + 8 Diphosphate (R06447, EC 2.5.1.31). Catalysed by undecaprenyl diphosphate synthase: uppS (FMM02_00790).
- trans,trans-Farnesyl diphosphate <=> all-trans-Octaprenyl diphosphate. trans,trans-Farnesyl diphosphate + 5 Isopentenyl diphosphate <=> all-trans-Octaprenyl diphosphate + 5 Diphosphate (R09248, EC 2.5.1.90). Catalysed by octaprenyl-diphosphate synthase: FMM02_08055.
- Acyl-carrier protein + Malonyl-CoA <=> Malonyl-[acyl-carrier protein]. Malonyl-CoA + Acyl-carrier protein <=> CoA + Malonyl-[acyl-carrier protein] (R01626, EC 2.3.1.39). Catalysed by [acyl-carrier-protein] S-malonyltransferase: fabD (FMM02_02540).
- Acetyl-CoA <=> Malonyl-CoA. ATP + Acetyl-CoA + HCO3- <=> ADP + Orthophosphate + Malonyl-CoA (R00742, EC 6.4.1.2). Catalysed by acetyl-CoA carboxylase, biotin carboxylase subunit: accC (FMM02_02740); acetyl-CoA carboxylase carboxyl transferase subunit alpha: FMM02_09275; acetyl-CoA carboxylase carboxyl transferase subunit beta: FMM02_08785; acetyl-CoA carboxylase biotin carboxyl carrier protein: accB (FMM02_02735).
- Acetate <=> Acetyl-CoA. ATP + Acetate + CoA <=> AMP + Diphosphate + Acetyl-CoA (R00235, EC 6.2.1.1). Catalysed by acetyl-CoA synthetase: acs (FMM02_01320).
- Propanoyl-CoA + Acetyl-CoA <=> 2-Methylacetoacetyl-CoA. Propanoyl-CoA + Acetyl-CoA <=> CoA + 2-Methylacetoacetyl-CoA (R00927, EC 2.3.1.16). Catalysed by acetyl-CoA acyltransferase: FMM02_06920, FMM02_09825.
